AGORA2 Salmonella enterica subsp enterica serovar Agona str 49 E 09: Drug metabolism
Organism: Salmonella enterica subsp enterica serovar Agona str 49 E 09
11 reactions and 2 genes.

1. 5-aminosalicylic acid acetylation (AC5ASAc)
   5-Aminosalicylic Acid (Mesalamine) + Acetyl-CoA -> N-Acetyl-5-Aminosalicylic Acid + CoA  (cytosol)
   Genes: 1265625.3.2239_48.peg

2. Chloramphenicol Microbiota nitroreduction, periplasmatic (CAP_NRepp)
   Chloramphenicol [periplasm] + H+ [cytosol] + NADPH [cytosol] <-> H2O [cytosol] + NADP+ [cytosol] + Nitrosochloramphenicol [periplasm]

3. Cytochrome Cbb3 oxidase (Ubiquinol), periplasmatic (CCOuqpp)
   4 H+ [cytosol] + 0.5 O2 [cytosol] + Ubiquinol-8 [cytosol] -> H2O [cytosol] + 4 H+ [periplasm] + Ubiquinone-8 [cytosol]

4. Clonazepam Microbiota nitroreduction, periplasmatic (CZP_NRepp)
   Clonazepam [periplasm] + 3 H+ [cytosol] + 3 NADPH [cytosol] <-> 7-Aminoclonazepam [periplasm] + 2 H2O [cytosol] + 3 NADP+ [cytosol]

5. Cytosine Deaminase (5-Fluorocytosine) (FCSND)
   5-Fluorocytosine + H2O + H+ -> 5-Fluorouracil + Ammonium  (cytosol)
   Genes: 1265625.3.1919.peg

6. H+/K+ Gastric/Non-Gastric P-ATPase And ABC ATPase, periplasmatic (HKtpp), EC 3.6.3.10, 3.6.3.12
   ATP [cytosol] + H2O [cytosol] + potassium [periplasm] -> ADP [cytosol] + H+ [periplasm] + potassium [cytosol] + phosphate [cytosol]

7. 5-aminosalicylic acid acetylation (ISNZDAc)
   Acetyl-CoA + Isoniazid <-> N-Acetylisoniazid + CoA  (cytosol)
   Genes: 1265625.3.2239_48.peg

8. Nitrazepam Microbiota nitroreduction, periplasmatic (NZP_NRepp)
   3 H+ [periplasm] + 3 NADPH [cytosol] + Nitrazepam, Benzalin, Neozepam [periplasm] <-> 7-Amino Nitrozepam [periplasm] + 2 H2O [periplasm] + 3 NADP+ [cytosol]

9. Selenate reductase (2-demethylmenaquinone), periplasmatic (SELRdmqpp)
   2-Demethylmenaquinol 8 [cytosol] + selenate [periplasm] -> 2-Demethylmenaquinone 8 [cytosol] + H2O [periplasm] + selenite [periplasm]

10. Selenate reductase (Menaquinol), periplasmatic (SELRmqpp)
   Menaquinol 8 [cytosol] + selenate [periplasm] -> H2O [periplasm] + Menaquinone 8 [cytosol] + selenite [periplasm]

11. NAD(P) transhydrogenase, periplasmatic (THD2pp), EC 1.6.1.1
   2 H+ [periplasm] + NADH [cytosol] + NADP+ [cytosol] -> 2 H+ [cytosol] + NAD+ [cytosol] + NADPH [cytosol]